Cardiolipin Biosynthesis CL(14:1(11Z)/16:1(9Z)/16:1(11Z)/20:1(13Z)) (SMP0009300, PW010158)

Organism: Saccharomyces cerevisiae
Category: Metabolite Pathway / Metabolic

Steps:
1. Hydrogen Ion + Glycerone phosphate + NADPH => NADP + Glycerol 3-phosphate
2. (2E)-Hexadecenoyl-CoA + Glycerol 3-phosphate => Coenzyme A + 1-palmitoylglycerol 3-phosphate; catalyst: Glycerol-3-phosphate O-acyltransferase (GPT2, SCT1)
3. Palmityl-CoA + 1-palmitoylglycerol 3-phosphate => Coenzyme A + PA(14:1(11Z)/16:1(9Z)); catalyst: oleoyl-CoA: lysophosphatidate acyltransferase (LOA1, ALE1, TGL4, SLC1, TGL5)
4. Transport: PA(14:1(11Z)/16:1(9Z)) [Mitochondrial Outer Membrane] => PA(14:1(11Z)/16:1(9Z)) [Inner Membrane]; transporter: Ups1/Mdm35p heterodimer (UPS1, MDM35)
5. Transport: PA(14:1(11Z)/16:1(9Z)) [Endoplasmic Reticulum] => PA(14:1(11Z)/16:1(9Z)) [Mitochondrial Outer Membrane]; transporter: ERMES COMPLEX (MMM1, MDM12, MDM10, MDM34)
6. Cytidine triphosphate + Hydrogen Ion + PA(14:1(11Z)/16:1(9Z)) => CDP-DG(14:1(11Z)/16:1(9Z)) + Pyrophosphate; catalyst: Phosphatidate cytidylyltransferase (CDS1, TAM41); EC 2.7.7.41
7. CDP-DG(14:1(11Z)/16:1(9Z)) + Glycerol 3-phosphate => Cytidine monophosphate + Hydrogen Ion + PGP(14:1(11Z)/16:1(9Z)); catalyst: CDP-diacylglycerol--glycerol-3-phosphate 3-phosphatidyltransferase (PGS1); EC 2.7.8.5
8. Water + PGP(14:1(11Z)/16:1(9Z)) => PG(14:1(11Z)/16:1(9Z)) + Phosphate; catalyst: Phosphatidylglycerophosphatase GEP4, mitochondrial (GEP4); EC 3.1.3.27
9. PG(14:1(11Z)/16:1(9Z)) + CDP-DG(16:1(11Z)/20:1(13Z)) => Cytidine monophosphate + Hydrogen Ion + CL(14:1(11Z)/16:1(9Z)/16:1(11Z)/20:1(13Z)); catalyst: Cardiolipin synthase (CMP-forming) (CRD1); EC 2.7.8.41
10. CL(14:1(11Z)/16:1(9Z)/16:1(11Z)/20:1(13Z)) => CL(14:1(11Z)/16:1(9Z)/16:1(11Z)/20:1(13Z)) (the change is not specified)
11. CL(14:1(11Z)/16:1(9Z)/16:1(11Z)/20:1(13Z)) => 1-MLCL(0:0/16:0/16:0/16:0); catalyst: lipase Cldp1 (CENPK1137D_3078)
12. 1-MLCL(0:0/16:0/16:0/16:0) => 2-MLCL(16:0/16:0/16:0/0:0)
13. 2-MLCL(16:0/16:0/16:0/0:0) => 2-MLCL(16:0/16:0/16:0/0:0) (the change is not specified)
14. 2-MLCL(16:0/16:0/16:0/0:0) => CL(14:1(11Z)/16:1(9Z)/16:1(11Z)/20:1(13Z)); catalyst: transacylase Taz1p (CENPK1137D_1833)

Proteins:
Glycerol-3-phosphate O-acyltransferase 2 (GPT2, P36148); Glycerol-3-phosphate O-acyltransferase 1 (SCT1, P32784); acyl-CoA:lyso-phospholipid acyltransferase (ALE1, Q08548); Probable 1-acyl-sn-glycerol-3-phosphate acyltransferase (SLC1, P33333); Lipase 4 (TGL4, P36165); Lysophosphatidic acid:oleoyl-CoA acyltransferase 1 (LOA1, Q06508); Lipase 5 (TGL5, Q12043); CDP-diacylglycerol--glycerol-3-phosphate 3-phosphatidyltransferase (PGS1, P25578); Phosphatidate cytidylyltransferase, mitochondrial (TAM41, P53230); Phosphatidylglycerophosphatase GEP4, mitochondrial (GEP4, P38812); Protein UPS1, mitochondrial (UPS1, Q05776); Mitochondrial distribution and morphology protein 34 (MDM34, P53083); Phosphatidate cytidylyltransferase (CDS1, P38221); Mitochondrial distribution and morphology protein 35 (MDM35, O60200); Maintenance of mitochondrial morphology protein 1 (MMM1, P41800); Mitochondrial distribution and morphology protein 10 (MDM10, P18409); Mitochondrial distribution and morphology protein 12 (MDM12, Q92328); Cardiolipin synthase (CMP-forming) (CRD1, Q07560); lipase Cldp1 (CENPK1137D_3078, N1P9W4); transacylase Taz1p (CENPK1137D_1833, N1NWI7)

Metabolites:
(2E)-Hexadecenoyl-CoA; 1-MLCL(0:0/16:0/16:0/16:0); 1-palmitoylglycerol 3-phosphate; 2-MLCL(16:0/16:0/16:0/0:0); CDP-DG(14:1(11Z)/16:1(9Z)); CDP-DG(16:1(11Z)/20:1(13Z)); CL(14:1(11Z)/16:1(9Z)/16:1(11Z)/20:1(13Z)); Coenzyme A; Cytidine monophosphate; Cytidine triphosphate; Glycerol 3-phosphate; Glycerone phosphate; Hydrogen Ion; NADP; NADPH; PA(14:1(11Z)/16:1(9Z)); PG(14:1(11Z)/16:1(9Z)); PGP(14:1(11Z)/16:1(9Z)); Palmityl-CoA; Phosphate; Pyrophosphate; Water

Description:
The biosynthesis of cardiolipin (CL) begins in the endoplasmic reticulum. Glycerone phosphate interacts with an NADPH resulting in the release of NADP and glycerol 3-phosphate. Glycerol 3-phosphate reacts with glycerol-3-phosphate O-acyltransferase resulting in the release of 1-acyl-sn-glycerol 3-phosphate (lysophosphatidic acid or LysoPA). The resulting compound reacts with an acyl-CoA via lysophosphatidate acyltransferase, resulting in the release of a phosphatidic acid (PA or 1,2-diacyl-sn-glycerol 3-phosphate). Phosphatidic acid is transported to the mitochondrial outer membrane. Once in, it gets transported into the mitochondrial inner membrane. The phosphatidic acid reacts with cytidine triphosphate through a phosphatidate cytidyltransferase resulting in the release of a CDP-diacylglycerol (CDP-DG). The resulting compound reacts with a glycerol 3-phosphate through a CDP-diacylglycerol-glycerol-3-phosphate 3-phosphatidyltransferase resulting in the release of cytidine monophosphate and phosphatidylglycerophosphate (PGP). PGP reacts with phosphatidylglycerophosphatase GEP4 resulting in the release of phosphatidylglycerol (PG). PG reacts with a CDP-DG through a cardiolipin synthase resulting in the release of CL and cytidine monophosphate. Cardiolipin remodelling begins with the removal of an acyl chain to form 1-monolysocardiolipin (1-MLCL) via the lipase Cld1p. This is followed by the enzyme Taz1p transferring an acyl chain from a phospholipid (e.g. phosphatidylcholine) to reform cardiolipin.

References:
PMID 8196651, PMID 7961476, PMID 15210723, PMID 7476212, PMID 8789261, PMID 9169874, PMID 11544256, PMID 8196765, PMID 24374639, PMID 7608137, PMID 1332308, PMID 8972579, PMID 8203164